Pathway: Lysine degradation - Serratia sp. UGAL515B_01
KEGG pathway seru00310
Organism: Serratia sp. UGAL515B_01 (Prokaryotes > Bacteria > Enterobacteria > Serratia)
Genes are placed on KEGG's reference pathway by orthology. The organism may not use every step.
Only part of this genome's gene assignments is listed here.
Class: Metabolism > Amino acid metabolism

[Reactions]
* Crotonoyl-CoA => (S)-3-Hydroxybutanoyl-CoA. (S)-3-Hydroxybutanoyl-CoA <=> Crotonoyl-CoA + H2O (R03026, EC 4.2.1.17). Catalysed by 3-hydroxyacyl-CoA dehydrogenase / enoyl-CoA hydratase / 3-hydroxybutyryl-CoA epimerase: fadJ (OK023_10475); 3-hydroxyacyl-CoA dehydrogenase / enoyl-CoA hydratase / 3-hydroxybutyryl-CoA epimerase / enoyl-CoA isomerase: fadB (OK023_19040).
* (S)-3-Hydroxybutanoyl-CoA <=> Acetoacetyl-CoA. (S)-3-Hydroxybutanoyl-CoA + NAD+ <=> Acetoacetyl-CoA + NADH + H+ (R01975, EC 1.1.1.35). Catalysed by 3-hydroxyacyl-CoA dehydrogenase / enoyl-CoA hydratase / 3-hydroxybutyryl-CoA epimerase: fadJ; 3-hydroxyacyl-CoA dehydrogenase / enoyl-CoA hydratase / 3-hydroxybutyryl-CoA epimerase / enoyl-CoA isomerase: fadB.
* [Dihydrolipoyllysine-residue succinyltransferase] S-glutaryldihydrolipoyllysine => Glutaryl-CoA. Glutaryl-CoA + Enzyme N6-(dihydrolipoyl)lysine <=> CoA + [Dihydrolipoyllysine-residue succinyltransferase] S-glutaryldihydrolipoyllysine (R02571, EC 2.3.1.61). Catalysed by 2-oxoglutarate dehydrogenase E2 component (dihydrolipoamide succinyltransferase): odhB (OK023_12420).
* Enzyme N6-(dihydrolipoyl)lysine => Enzyme N6-(lipoyl)lysine. Enzyme N6-(dihydrolipoyl)lysine + NAD+ <=> Enzyme N6-(lipoyl)lysine + NADH + H+ (R07618, EC 1.8.1.4). Catalysed by dihydrolipoyl dehydrogenase: lpdA (OK023_04100).
